One subsystem of 1958780.3 (emmamglass/ProbioticsAndWomensHealth), a genome-scale metabolic model of Clostridium merdae: 15 reactions and 10 genes.
The model file names no subsystems; reactions are grouped by the subsystem or pathway that their identifiers have in BiGG, VMH, KEGG or MetaCyc, so a group may be only a fragment of its pathway.
Gene identifiers with a prefix, such as capr:EQM14_08335, appear to be sequence matches in KEGG and can belong to other species.

1. Cdp-Me Kinase, EC 2.7.1.148
   4--cytidine5-diphospho-2-C-methyl-D-erythritol + ATP ⇌ 2-phospho-4--cytidine5-diphospho-2-C-methyl-D-erythritol + ADP + H+  (cytosol)
   Genes: capr:EQM14_08335

2. 1-Deoxy-D-xylulose-5-phosphate isomeroreductase, EC 1.1.1.267
   2-C-methyl-D-erythritol4-phosphate + NADP ⇌ NADPH + H+ + 1-deoxy-D-xylulose5-phosphate  (cytosol)
   Genes: capr:EQM14_08150

3. 2-C-methyl-D-erythritol 2,4-cyclodiphosphate synthase, EC 4.6.1.12
   2-C-methyl-D-erythritol2-4-cyclodiphosphate + CMP → 2-phospho-4--cytidine5-diphospho-2-C-methyl-D-erythritol  (cytosol)
   Genes: rbp:B6259_07465

4. Protein-S Isoprenylcysteine O-Methyltransferase, EC 2.1.1.100
   Protein C-terminal S-farnesyl-L-cysteine + S-Adenosyl-L-methionine ⇌ Protein C-terminal S-farnesyl-L-cysteine methyl ester + S-Adenosyl-homocysteine  (cytosol)
   Genes: xom:XOO0023

5. (E)-4-hydroxy-3-methylbut-2-en-1-yl-diphosphate:oxidized ferredoxin, EC 1.17.7.1
   2 H+ + 2-C-methyl-D-erythritol2-4-cyclodiphosphate + 2 Reducedferredoxin ⇌ H2O + 1-Hydroxy-2-methyl-2-butenyl 4-diphosphate + 2 Oxidizedferredoxin  (cytosol)
   Genes: capr:EQM14_08140

6. (E)-4-hydroxy-3-methylbut-2-en-1-yl diphosphate reductase, EC 1.17.1.2
   1-Hydroxy-2-methyl-2-butenyl 4-diphosphate + NADH + H+ → H2O + NAD + DMAPP  (cytosol)
   Genes: tfr:BR63_04245 or thep:DYI95_005535

7. Isopentenylpyrophosphate Isomerase, EC 5.3.3.2
   Isopentenyldiphosphate ⇌ DMAPP  (cytosol)
   Genes: cagg:HYG79_05200

8. (2E,6E)-farnesyl diphosphate synthetase, EC 2.5.1.1
   Isopentenyldiphosphate + DMAPP → PPi + H+ + Geranyldiphosphate  (cytosol)
   Genes: capr:EQM14_07735

9. (2E,6E)-farnesyl diphosphate synthase, EC 2.5.1.10
   Geranyldiphosphate + Isopentenyldiphosphate → Farnesyldiphosphate + PPi + H+  (cytosol)
   Genes: capr:EQM14_07735

10. Trans,Trans-Farnesyl-Diphosphate:Isopentenyl-Diphosphate Farnesyltranstransferase, EC 2.5.1.29
   Isopentenyldiphosphate + Farnesyldiphosphate → Geranylgeranyl diphosphate + PPi + H+  (cytosol)
   Genes: capr:EQM14_07735

11. (E)-4-hydroxy-3-methylbut-2-en-1-yl diphosphate reductase, EC 1.17.1.2
   NADPH + H+ + 1-Hydroxy-2-methyl-2-butenyl 4-diphosphate → H2O + NADP + Isopentenyldiphosphate  (cytosol)
   Genes: tfr:BR63_04245 or thep:DYI95_005535

12. Di-Trans,Poly-Cis-Decaprenyl-Diphosphate:Isopentenyl-Diphosphate, EC 2.5.1.31
   trans,trans,cis-Geranylgeranyl diphosphate + 7 Isopentenyldiphosphate → Bactoprenyl diphosphate + 7 PPi + 7 H+  (cytosol)
   Genes: ruj:E5Z56_11200

13. ATP:(R)-5-phosphomevalonate phosphotransferase, EC 2.7.4.2
   5-phosphomevalonate + ATP + H+ ⇌ 5-diphosphomevalonate + ADP  (cytosol)

14. Atp:(R)-5-Diphosphomevalonate Carboxy-Lyase (Adding Atp; Isopentenyl-Diphosphate-Forming), EC 4.1.1.33
   5-diphosphomevalonate + ATP → Isopentenyldiphosphate + ADP + Phosphate + CO2  (cytosol)

15. (R)-Mevalonate:NADP+ oxidoreductase (CoA acylating), EC 1.1.1.34
   Mevalonic acid + 2 NADP + CoA ⇌ 2 NADPH + 2 H+ + HMG-CoA  (cytosol)

Genes: cagg:HYG79_05200, tfr:BR63_04245, thep:DYI95_005535, ruj:E5Z56_11200, capr:EQM14_08335, capr:EQM14_08150, rbp:B6259_07465, xom:XOO0023, capr:EQM14_07735, capr:EQM14_08140

Subsystem: Terpenoid backbone biosynthesis